One subsystem of Path2Models BMID000000140723, a genome-scale metabolic model of Salmonella dublin (strain CT_02021853): 44 reactions and 101 genes.
The model assigns no subsystems; reactions are grouped by the KEGG pathway of their KEGG reaction, so a group may be only a fragment of its pathway. Arrows are two-way because the pipeline did not curate directions.

1. Acetyl-CoA:acetyl-CoA C-acetyltransferase, EC 2.3.1.16, 2.3.1.9
   CoA + acetoacetyl-CoA(4-) <-> 2 acetyl-CoA(4-)  (intracellular)
   Genes: SeD_A3352

2. acetyl-CoA:enzyme N6-(dihydrolipoyl)lysine S-acetyltransferase, EC 2.3.1.12
   dihydrolipoylprotein + acetyl-CoA(4-) <-> CoA + [Dihydrolipoyllysine-residue acetyltransferase] S-acetyldihydrolipoyllysine  (intracellular)
   Genes: SeD_A0166 or SeD_A0165 or SeD_A0167

3. R03270, EC 1.2.4.1
   H(+) + [Dihydrolipoyllysine-residue acetyltransferase] S-acetyldihydrolipoyllysine + Thiamine diphosphate <-> 2-Hydroxyethyl-ThPP + Enzyme N6-(lipoyl)lysine  (intracellular)
   Genes: SeD_A0165 or SeD_A0166 or SeD_A0167

4. pyruvate:thiamin diphosphate acetaldehydetransferase (decarboxylating), EC 1.2.4.1, 2.2.1.6, 4.1.1.1
   H(+) + H(+) + pyruvate + Thiamine diphosphate <-> CO(2) + 2-Hydroxyethyl-ThPP  (intracellular)
   Genes: SeD_A0165 or SeD_A0125 or SeD_A0126 or SeD_A4184 or SeD_A4185 or SeD_A4291 or SeD_A4292 or SeD_A0166 or SeD_A0167 or MetaCyc_GH9O_188_MONOMER or MetaCyc_GH9O_2586_MONOMER

5. ATP:oxaloacetate carboxy-lyase (transphosphorylating;phosphoenolpyruvate-forming), EC 4.1.1.49
   CO(2) + ADP + phosphoenolpyruvate <-> ATP + oxaloacetate  (intracellular)
   Genes: SeD_A3869 or SeD_A4524 or MetaCyc_GH9O_4345_MONOMER or MetaCyc_GH9O_5094_MONOMER

6. (S)-malate:NAD+ oxidoreductase, EC 1.1.1.299, 1.1.1.37, 1.1.1.38
   H(+) + NADH(2-) + oxaloacetate <-> NAD(+) + (S)-malate  (intracellular)
   Genes: SeD_A3719

7. (S)-malate hydro-lyase (fumarate-forming), EC 4.2.1.2
   H2O + fumarate(2-) <-> (S)-malate  (intracellular)
   Genes: SeD_A0856 or SeD_A0857 or SeD_A1874 or SeD_A1875 or SeD_A4695 or MetaCyc_GH9O_1847_MONOMER or MetaCyc_GH9O_2758_MONOMER

8. (S)-malate:NAD+ oxidoreductase (decarboxylating), EC 1.1.1.38, 1.1.1.39, 1.1.1.40, 4.1.1.3
   NAD(+) + (S)-malate <-> NADH(2-) + CO(2) + pyruvate  (intracellular)
   Genes: SeD_A1777 or SeD_A2838 or MetaCyc_GH9O_479_MONOMER or MetaCyc_GH9O_1730_MONOMER or MetaCyc_GH9O_4175_MONOMER

9. phosphate:oxaloacetate carboxy-lyase (adding phosphate;phosphoenolpyruvate-forming), EC 4.1.1.31
   H(+) + oxaloacetate + phosphate <-> CO(2) + H2O + phosphoenolpyruvate  (intracellular)
   Genes: SeD_A4524 or SeD_A3869

10. oxaloacetate carboxy-lyase (pyruvate-forming), EC 1.1.1.38, 1.1.1.40, 4.1.1.-, 4.1.1.3
   H(+) + oxaloacetate <-> CO(2) + pyruvate  (intracellular)
   Genes: SeD_A0059 or SeD_A0060 or SeD_A0061 or SeD_A0861 or SeD_A0862 or SeD_A3711 or SeD_A3712 or SeD_A3713 or MetaCyc_GH9O_65_MONOMER or MetaCyc_GH9O_66_MONOMER or MetaCyc_GH9O_2752_MONOMER or MetaCyc_GH9O_2753_MONOMER or MetaCyc_GH9O_4168_MONOMER or MetaCyc_GH9O_4169_MONOMER

11. (S)-Malate:NADP+ oxidoreductase(oxaloacetate-decarboxylating), EC 1.1.1.38, 1.1.1.39, 1.1.1.40, 4.1.1.3
   CO(2) + pyruvate + NADPH <-> NADP(+) + (S)-malate  (intracellular)
   Genes: SeD_A2838 or MetaCyc_GH9O_479_MONOMER or MetaCyc_GH9O_1730_MONOMER or MetaCyc_GH9O_4175_MONOMER

12. acetyl-CoA:glyoxylate C-acetyltransferase (thioester-hydrolysing, carboxymethyl-forming), EC 2.3.3.9, 4.1.3.2
   H2O + acetyl-CoA(4-) + glyoxylate <-> H(+) + CoA + (S)-malate  (intracellular)
   Genes: SeD_A4592 or MetaCyc_GH9O_5165_MONOMER

13. (S)-Lactate:oxaloacetate oxidoreductase, EC 1.1.99.7
   pyruvate + (S)-malate <-> (S)-lactate + oxaloacetate  (intracellular)
   Genes: SeD_A4080

14. (S)-Lactate:ferricytochrome-c 2-oxidoreductase, EC 1.1.2.3
   2 H(+) + pyruvate + 2 ferrocytochrome c <-> (S)-lactate + 2 ferricytochrome c  (intracellular)
   Genes: SeD_A4080

15. (S)-Lactate:NAD+ oxidoreductase, EC 1.1.1.27
   H(+) + NADH(2-) + pyruvate <-> (S)-lactate + NAD(+)  (intracellular)
   Genes: SeD_A4080 or MetaCyc_GH9O_4579_MONOMER

16. (S)-lactaldehyde:NAD+ oxidoreductase, EC 1.2.1.-, 1.2.1.21, 1.2.1.22
   H2O + (S)-lactaldehyde + NAD(+) <-> 2 H(+) + NADH(2-) + (S)-lactate  (intracellular)
   Genes: MetaCyc_GH9O_3459_MONOMER

17. enzyme N6-(dihydrolipoyl)lysine:NAD+ oxidoreductase, EC 1.8.1.4
   H(+) + NADH(2-) + Enzyme N6-(lipoyl)lysine <-> dihydrolipoylprotein + NAD(+)  (intracellular)
   Genes: SeD_A0167 or SeD_A0830 or SeD_A0831 or SeD_A0165 or SeD_A0166

18. acetaldehyde:NAD+ oxidoreductase (CoA-acetylating), EC 1.2.1.10
   H(+) + NADH(2-) + acetyl-CoA(4-) <-> CoA + acetaldehyde + NAD(+)  (intracellular)
   Genes: SeD_A1579 or SeD_A2830 or MetaCyc_GH9O_1491_MONOMER

19. Acetaldehyde:NAD+ oxidoreductase, EC 1.17.1.4, 1.2.1.18, 1.2.1.19, 1.2.1.21, 1.2.1.22, 1.2.1.24, 1.2.1.28, 1.2.1.3, 1.2.1.31, 1.2.1.32, 1.2.1.36, 1.2.1.39, 1.2.1.41, 1.2.1.46, 1.2.1.47, 1.2.1.48, 1.2.1.5, 1.2.1.69, 1.2.1.8, 1.5.1.12
   H2O + acetaldehyde + NAD(+) <-> 2 H(+) + NADH(2-) + acetate  (intracellular)

20. ATP:acetate phosphotransferase, EC 2.7.2.1, 2.7.2.15
   acetyl phosphate(2-) + ADP <-> acetate + ATP  (intracellular)
   Genes: SeD_A2393 or SeD_A2686 or MetaCyc_GH9O_635_MONOMER or MetaCyc_GH9O_4035_MONOMER

21. pyruvate:ubiquinone oxidoreductase, EC 1.2.5.1
   H2O + pyruvate + Ubiquinone <-> CO(2) + acetate + Ubiquinol  (intracellular)
   Genes: SeD_A1002

22. ATP:acetate adenylyltransferase, EC 6.2.1.1
   H(+) + acetate + ATP <-> diphosphate(3-) + acetyl AMP  (intracellular)
   Genes: SeD_A4670

23. acetyl adenylate:CoA acetyltransferase, EC 6.2.1.1
   H(+) + AMP + acetyl-CoA(4-) <-> CoA + acetyl AMP  (intracellular)
   Genes: SeD_A4670

24. diphosphate:acetate phosphotransferase, EC 2.7.2.12
   acetyl phosphate(2-) + phosphate <-> diphosphate(3-) + acetate  (intracellular)
   Genes: SeD_A2393 or SeD_A2686

25. Acetyl phosphate phosphohydrolase, EC 3.6.1.7
   H2O + acetyl phosphate(2-) <-> H(+) + acetate + phosphate  (intracellular)
   Genes: SeD_A1158

26. Acetate:CoA ligase (ADP-forming), EC 6.2.1.13
   CoA + acetate + ATP <-> acetyl-CoA(4-) + ADP + phosphate  (intracellular)
   Genes: SeD_A4670 or MetaCyc_GH9O_5259_MONOMER

27. acetyl-CoA:3-methyl-2-oxobutanoate C-acetyltransferase (thioester-hydrolysing, carboxymethyl-forming), EC 2.3.3.13, 4.1.3.12
   H2O + acetyl-CoA(4-) + 3-methyl-2-oxobutanoate <-> H(+) + CoA + (2S)-2-isopropylmalate(2-)  (intracellular)
   Genes: SeD_A0122 or MetaCyc_GH9O_142_MONOMER

28. acetyl-CoA:phosphate acetyltransferase, EC 2.3.1.8
   CoA + acetyl phosphate(2-) <-> acetyl-CoA(4-) + phosphate  (intracellular)
   Genes: SeD_A2687 or SeD_A2833 or MetaCyc_GH9O_484_MONOMER or MetaCyc_GH9O_634_MONOMER

29. Acetyl-CoA:formate C-acetyltransferase, EC 1.97.1.4, 2.3.1.54
   CoA + pyruvate <-> acetyl-CoA(4-) + formate  (intracellular)
   Genes: SeD_A0944 or SeD_A1037 or SeD_A3599 or SeD_A4519 or SeD_A0165 or SeD_A0166 or SeD_A0167 or MetaCyc_GH9O_5087_MONOMER

30. Acetyl-CoA:carbon-dioxide ligase (ADP-forming), EC 6.4.1.2
   H(+) + malonyl-CoA(5-) + ADP + phosphate <-> acetyl-CoA(4-) + ATP + bicarbonate  (intracellular)
   Genes: SeD_A0254 or SeD_A2717 or SeD_A3739 or SeD_A3740

31. Pyruvate:carbon-dioxide ligase (ADP-forming), EC 6.4.1.1
   pyruvate + ATP + bicarbonate <-> H(+) + oxaloacetate + ADP + phosphate  (intracellular)
   Genes: SeD_A0059 or SeD_A0060 or SeD_A0061 or SeD_A0861 or SeD_A0862 or SeD_A3711 or SeD_A3712 or SeD_A3713

32. GTP:oxaloacetate carboxy-lyase (adding GTP;phosphoenolpyruvate-forming), EC 4.1.1.32
   H(+) + oxaloacetate + GTP <-> CO(2) + GDP(2-) + phosphoenolpyruvate  (intracellular)
   Genes: SeD_A3869 or SeD_A4524 or MetaCyc_GH9O_4345_MONOMER or MetaCyc_GH9O_5094_MONOMER

33. pyruvate:ferredoxin 2-oxidoreductase (CoA-acetylating), EC 1.2.7.-, 1.2.7.1
   H(+) + CO(2) + reduced ferredoxin + acetyl-CoA(4-) <-> CoA + oxidized ferredoxin + pyruvate  (intracellular)
   Genes: SeD_A0165 or SeD_A0166 or SeD_A0167 or SeD_A0944 or SeD_A1037 or SeD_A3599 or SeD_A4519 or SeD_A1688

34. ATP:pyruvate 2-O-phosphotransferase, EC 2.7.1.40
   pyruvate + ATP <-> H(+) + ADP + phosphoenolpyruvate  (intracellular)
   Genes: SeD_A1360 or SeD_A1964 or SeD_A2896 or SeD_A1995 or MetaCyc_GH9O_1276_MONOMER or MetaCyc_GH9O_1948_MONOMER

35. ATP:pyruvate,water phosphotransferase, EC 2.7.9.2
   H2O + pyruvate + ATP <-> 2 H(+) + AMP + phosphoenolpyruvate + phosphate  (intracellular)
   Genes: SeD_A1995 or SeD_A1360 or SeD_A1964 or MetaCyc_GH9O_1982_MONOMER

36. NTP:pyruvate O2-phosphotransferase, EC 2.7.1.40
   pyruvate + ribonucleoside triphosphate <-> ribonucleoside diphosphate + phosphoenolpyruvate  (intracellular)
   Genes: SeD_A1360 or SeD_A1964 or SeD_A1995

37. ITP:oxaloacetate carboxy-lyase (adding ITP; phosphoenolpyruvate-forming), EC 4.1.1.32, 4.1.1.49
   H(+) + CO(2) + phosphoenolpyruvate + IDP <-> ITP(3-) + oxaloacetate  (intracellular)
   Genes: SeD_A3869 or SeD_A4524

38. (S)-malate:NADP+ oxidoreductase, EC 1.1.1.299, 1.1.1.82
   H(+) + oxaloacetate + NADPH <-> NADP(+) + (S)-malate  (intracellular)
   Genes: SeD_A3719 or MetaCyc_GH9O_1730_MONOMER or MetaCyc_GH9O_4175_MONOMER

39. diphosphate:oxaloacetate carboxy-lyase (transphosphorylating;phosphoenolpyruvate-forming), EC 4.1.1.38
   CO(2) + phosphoenolpyruvate + phosphate <-> diphosphate(3-) + oxaloacetate  (intracellular)
   Genes: MetaCyc_GH9O_4345_MONOMER or MetaCyc_GH9O_5094_MONOMER

40. (R)-Lactate:NAD+ oxidoreductase, EC 1.1.1.28
   H(+) + NADH(2-) + pyruvate <-> (R)-lactate + NAD(+)  (intracellular)
   Genes: SeD_A1692 or SeD_A2513 or MetaCyc_GH9O_850_MONOMER or MetaCyc_GH9O_1622_MONOMER

41. (R)-S-Lactoylglutathione hydrolase, EC 3.1.2.6
   H(+) + (R)-lactate + glutathione <-> (R)-S-lactoylglutathionate(1-) + H2O  (intracellular)
   Genes: SeD_A0284 or MetaCyc_GH9O_3345_MONOMER

42. (R)-S-Lactoylglutathione methylglyoxal-lyase (isomerizing), EC 4.4.1.5
   methylglyoxal + glutathione <-> (R)-S-lactoylglutathionate(1-)  (intracellular)
   Genes: SeD_A1908 or MetaCyc_GH9O_1883_MONOMER

43. (R)-Lactaldehyde:NAD+ oxidoreductase, EC 1.1.1.21, 1.1.1.78, 1.1.1.79
   H(+) + NADH(2-) + methylglyoxal <-> NAD(+) + (R)-lactaldehyde  (intracellular)
   Genes: SeD_A2239

44. Succinate:ubiquinone oxidoreductase, EC 1.3.5.1
   succinate(2-) + Ubiquinone <-> Ubiquinol + fumarate(2-)  (intracellular)
   Genes: SeD_A0826 or SeD_A0827 or SeD_A0828 or SeD_A0829 or SeD_A4737 or SeD_A4738 or SeD_A4739 or SeD_A4740

Genes: SeD_A0165, SeD_A0125, SeD_A0126, SeD_A4184, SeD_A4185, SeD_A4291, SeD_A4292, SeD_A0166, SeD_A0167, MetaCyc_GH9O_188_MONOMER, MetaCyc_GH9O_2586_MONOMER, SeD_A1360, SeD_A1964, SeD_A2896, SeD_A1995, MetaCyc_GH9O_1276_MONOMER, MetaCyc_GH9O_1948_MONOMER, SeD_A0830, SeD_A0831, SeD_A3869, SeD_A4524, MetaCyc_GH9O_4345_MONOMER, MetaCyc_GH9O_5094_MONOMER, SeD_A0856, SeD_A0857, SeD_A1874, SeD_A1875, SeD_A4695, MetaCyc_GH9O_1847_MONOMER, MetaCyc_GH9O_2758_MONOMER, SeD_A3719, SeD_A3352, SeD_A0122, MetaCyc_GH9O_142_MONOMER, SeD_A1579, SeD_A2830, MetaCyc_GH9O_1491_MONOMER, SeD_A2687, SeD_A2833, MetaCyc_GH9O_484_MONOMER, MetaCyc_GH9O_634_MONOMER, SeD_A2393, SeD_A2686, MetaCyc_GH9O_635_MONOMER, MetaCyc_GH9O_4035_MONOMER, MetaCyc_GH9O_1982_MONOMER, SeD_A1908, MetaCyc_GH9O_1883_MONOMER, SeD_A1692, SeD_A2513, MetaCyc_GH9O_850_MONOMER, MetaCyc_GH9O_1622_MONOMER, SeD_A0284, MetaCyc_GH9O_3345_MONOMER, SeD_A0059, SeD_A0060, SeD_A0061, SeD_A0861, SeD_A0862, SeD_A3711, SeD_A3712, SeD_A3713, MetaCyc_GH9O_65_MONOMER, MetaCyc_GH9O_66_MONOMER, MetaCyc_GH9O_2752_MONOMER, MetaCyc_GH9O_2753_MONOMER, MetaCyc_GH9O_4168_MONOMER, MetaCyc_GH9O_4169_MONOMER, SeD_A1777, SeD_A2838, MetaCyc_GH9O_479_MONOMER, MetaCyc_GH9O_1730_MONOMER, MetaCyc_GH9O_4175_MONOMER, SeD_A0944, SeD_A1037, SeD_A3599, SeD_A4519, MetaCyc_GH9O_5087_MONOMER, SeD_A4592, MetaCyc_GH9O_5165_MONOMER, SeD_A4080, SeD_A1002, SeD_A4670, SeD_A0254, SeD_A2717, SeD_A3739, SeD_A3740, SeD_A2239, SeD_A1158, MetaCyc_GH9O_4579_MONOMER, SeD_A1688, MetaCyc_GH9O_5259_MONOMER, SeD_A0826, SeD_A0827, SeD_A0828, SeD_A0829, SeD_A4737, SeD_A4738, SeD_A4739, SeD_A4740, MetaCyc_GH9O_3459_MONOMER

Subsystem: Pyruvate metabolism